Naphthalene degradation in Alteromonas macleodii (strain English Channel 673)
Subsystem of Path2Models BMID000000142531, a genome-scale metabolic model of Alteromonas macleodii (strain English Channel 673). It holds 2 reactions and 1 gene.
The model assigns no subsystems; reactions are grouped by the KEGG pathway of their KEGG reaction, so a group may be only a fragment of its pathway. Arrows are two-way because the pipeline did not curate directions.

1. 1-hydroxymethylnaphthalene:NAD+ oxidoreductase (MNXR16994_i), EC 1.1.1.1
   H(+) + NADH(2-) + 1-naphthaldehyde <-> (1-naphthyl)methanol + NAD(+)  (intracellular)
   Genes: AMEC673_14830

2. (2-naphthyl)methanol:NAD+ oxidoreductase (MNXR12173_i), EC 1.1.1.1, 1.1.1.90
   H(+) + NADH(2-) + 2-naphthaldehyde <-> (2-naphthyl)methanol + NAD(+)  (intracellular)
   Genes: AMEC673_14830